AGORA2 Cronobacter sakazakii 2151: Fluorobenzoate degradation
Organism: Cronobacter sakazakii 2151
3 reactions and 1 gene.

reaction | equation | compartment | EC | gene rule | PMID
3-fluorocyclohexadiene-cis,cis-1,2-diol-1-carboxylate:NAD+oxidoreductase (decarboxylating) | 3-Fluorocyclohexadiene-cis,cis-1,2-diol-1-carboxylate + NAD+ -> 3-Fluorocatechol + CO2 + NADH | cytosol | - | WP_015386454.1 | -
4-fluorocyclohexadiene-cis,cis-1,2-diol-1-carboxylate:NAD+oxidoreductase (decarboxylating) | 4-Fluorocyclohexadiene-cis,cis-1,2-diol-1-carboxylate + NAD+ <-> 4-Fluorocatechol + CO2 + NADH | cytosol | - | WP_015386454.1 | -
5-Fluorocyclohexadiene-cis,cis-1,2-diol-1-carboxylate:NAD+oxidoreductase (decarboxylating) | 5-Fluorocyclohexadiene-cis,cis-1,2-diol-1-carboxylate + NAD+ <-> 4-Fluorocatechol + CO2 + NADH | cytosol | - | WP_015386454.1 | -